Phosphatidylcholine Biosynthesis PC(16:0/20:2(11Z,14Z)) (SMP0070077, PW071093)

Organism: Mus musculus
Category: Metabolic

Summary:
Phosphatidylcholines (PC) are a class of phospholipids that incorporate a phosphocholine headgroup into a diacylglycerol backbone. They are the most abundant phospholipid in eukaryotic cell membranes and has both structural and signalling roles. In eukaryotes, there exist two phosphatidylcholine biosynthesis pathways: the Kennedy pathway and the methylation pathway. The Kennedy pathway begins with the direct phosphorylation of free choline into phosphocholine followed by conversion into CDP-choline and subsequently phosphatidylcholine. It is the major synthesis route in animals. The methylation pathway involves the 3 successive methylations of phosphatidylethanolamine to form phosphatidylcholine. The first reaction of the Kennedy pathway involves the cytosol-localized enzyme choline/ethanolamine kinase catalyzing the conversion of choline into phosphocholine. Second, choline-phosphate cytidylyltransferase, localized to the endoplasmic reticulum membrane, catalyzes the conversion of phosphocholine to CDP-choline. Last, choline/ethanolaminephosphotransferase catalyzes phosphatidylcholine biosynthesis from CDP-choline. It requires either magnesium or manganese ions as cofactors. A parallel Kennedy pathway forms phosphatidylethanolamine from ethanolamine - the only difference being a different enzyme, ethanolamine-phosphate cytidylyltransferase, catalyzing the second step. Phosphatidylethanolamine is also synthesized from phosphatidylserine in the mitochondrial membrane by phosphatidylserine decarboxylase. Phosphatidylethanolamine funnels into the methylation pathway in which phosphatidylethanolamine N-methyltransferase (PEMT) then catalyzes three sequential N-methylation steps to convert phosphatidylethanolamine to phosphatidylcholine. PEMT uses S-adenosyl-L-methionine as a methyl donor.

Steps:
1. PS(16:0/20:2(11Z,14Z)) => PE(16:0/20:2(11Z,14Z)) + Carbon dioxide; catalyst: Phosphatidylserine decarboxylase proenzyme, mitochondrial (Pisd)
2. Transport: PE(16:0/20:2(11Z,14Z)) [Mitochondrial Inner Membrane] => PE(16:0/20:2(11Z,14Z)) [Mitochondrial membrane]
3. Transport: PE(16:0/20:2(11Z,14Z)) [Endoplasmic Reticulum Membrane] => PE(16:0/20:2(11Z,14Z)) [Mitochondrial membrane]
4. PE(16:0/20:2(11Z,14Z)) + S-Adenosylmethionine => S-Adenosylhomocysteine + PE-NMe(16:0/20:2(11Z,14Z)); catalyst: Phosphatidylethanolamine N-methyltransferase (Pemt)
5. PE-NMe(16:0/20:2(11Z,14Z)) + S-Adenosylmethionine => S-Adenosylhomocysteine + PE-NMe2(16:0/20:2(11Z,14Z)); catalyst: Phosphatidylethanolamine N-methyltransferase (Pemt); EC 2.1.1.71
6. PE-NMe2(16:0/20:2(11Z,14Z)) + S-Adenosylmethionine => S-Adenosylhomocysteine + PC(16:0/20:2(11Z,14Z)); catalyst: Phosphatidylethanolamine N-methyltransferase (Pemt); EC 2.1.1.71
7. Transport: PC(16:0/20:2(11Z,14Z)) [Endoplasmic Reticulum Membrane] => PC(16:0/20:2(11Z,14Z)) [Mitochondrial membrane]
8. Ethanolamine + Adenosine triphosphate => Adenosine diphosphate + Hydrogen Ion + O-Phosphoethanolamine; catalyst: Choline kinase alpha (Chka); EC 2.7.1.82
9. Cytidine triphosphate + O-Phosphoethanolamine => CDP-Ethanolamine + Pyrophosphate; catalyst: Ethanolamine-phosphate cytidylyltransferase (Pcyt2); EC 2.7.7.14
10. CDP-Ethanolamine + DG(16:0/20:2(11Z,14Z)/0:0) => Cytidine monophosphate + PE(16:0/20:2(11Z,14Z)); catalyst: Choline/ethanolaminephosphotransferase 1 (Cept1)
11. Choline + Adenosine triphosphate => Adenosine diphosphate + Phosphorylcholine; catalyst: Choline kinase alpha (Chka)
12. Cytidine triphosphate + Phosphorylcholine => CDP-Choline + Pyrophosphate; catalyst: Choline-phosphate cytidylyltransferase A (Pcyt1a); EC 2.7.7.15
13. DG(16:0/20:2(11Z,14Z)/0:0) + CDP-Choline => Cytidine monophosphate + PC(16:0/20:2(11Z,14Z)) + Hydrogen Ion; catalyst: Choline/ethanolaminephosphotransferase 1 (Cept1)

Proteins:
Choline-phosphate cytidylyltransferase A (Pcyt1a, P49586); Ethanolamine-phosphate cytidylyltransferase (Pcyt2, Q922E4); Choline kinase alpha (Chka, O54804); Choline/ethanolaminephosphotransferase 1 (Cept1, Q8BGS7); Phosphatidylethanolamine N-methyltransferase (Pemt, Q61907); Phosphatidylserine decarboxylase proenzyme, mitochondrial (Pisd, Q8BSF4)

Metabolites:
Adenosine diphosphate; Adenosine triphosphate; CDP-Choline; CDP-Ethanolamine; Carbon dioxide; Choline; Cytidine monophosphate; Cytidine triphosphate; DG(16:0/20:2(11Z,14Z)/0:0); Ethanolamine; Hydrogen Ion; O-Phosphoethanolamine; PC(16:0/20:2(11Z,14Z)); PE(16:0/20:2(11Z,14Z)); PE-NMe(16:0/20:2(11Z,14Z)); PE-NMe2(16:0/20:2(11Z,14Z)); PS(16:0/20:2(11Z,14Z)); Phosphorylcholine; Pyrophosphate; S-Adenosylhomocysteine; S-Adenosylmethionine